# Citrate Lyase Activation (PW686401)

Organism: Nevskia ramosa DSM 11499
Category: Metabolic
Propagated by homology from PW002075

## Summary
The citrate lyase activation starts with a 3-dephospho-CoA reacting with ATP and a hydrogen ion through a triphosphoribosyl-dephospho-CoA synthase resulting in a adenine and a 2'-(5'-triphospho-alpha-D-ribosyl)-3'-dephospho-CoA. The latter compound in turn reacts with with a citrate lyase acyl-carrier protein through a apo-citrate lyase phosphoribosyl-dephospho-CoA transferase resulting in the release of a pyrophosphate and a hydrogen ion and a holo citrate lyase acyl-carrier protein.This protein complex can either react with a hydrogen ion and a acetate resulting in the release of a water and an acetyl-holo citrate lyase acyl-carrier protein. The holo acyl-carrier protein creacts with an ATP and an acetate through a citrate lyase synthase resulting in the release of an AMP, a pyrophosphate and an acetyl-holo citrate lyase acyl-ccarrier protein. The holo citrate lyase acyl-carrier protein can also interact with an S-acetyl phosphopantethiene resulting in the release of a 4-phosphopantethiene and an acetyl-holo citrate lyase acyl-carrier protein.